phosphopantothenate biosynthesis I in an organism or community that the file does not name
Subsystem of R_gnavus (DriesClose/Validation-PaRMMoSaHN), a genome-scale metabolic model of an organism or community that the file does not name. It holds 6 reactions and 3 genes.

- Formaldehyde + 3-Methyl-2-oxobutanoate => 2-Dehydropantoate in the cytosol. 2-dehydropantoate formaldehyde-lyase (3-methyl-2-oxobutanoate-forming) (EC 2.1.2.11), encoded by BPNJPA_13015. KEGG R01216; MetaNetX MNXR94792.
- H2O + 5-10-Methylenetetrahydrofolate + 3-Methyl-2-oxobutanoate <=> Tetrahydrofolate + 2-Dehydropantoate in the cytosol. 5,10-Methylenetetrahydrofolate:3-methyl-2-oxobutanoate hydroxymethyltransferase (EC 2.1.2.11), encoded by BPNJPA_13015. KEGG R01226; MetaNetX MNXR101702.
- ATP + beta-Alanine + Pantoate => PPi + 2 H+ + AMP + PAN in the cytosol. (R)-Pantoate:beta-alanine ligase (AMP-forming) (EC 6.3.2.1), encoded by BPNJPA_13020. KEGG R02473; MetaNetX MNXR102345.
- ATP + PAN => H+ + ADP + 4-phosphopantothenate in the cytosol. ATP:pantothenate 4'-phosphotransferase (EC 2.7.1.33), encoded by BPNJPA_13165. KEGG R03018; MetaNetX MNXR103050.
- ATP + Pantetheine => H+ + ADP + Phosphopantetheine in the cytosol. ATP:pantothenate 4'-phosphotransferase (EC 2.7.1.33), encoded by BPNJPA_13165. KEGG R02971; MetaNetX MNXR95885.
- ATP + N-Pantothenoylcysteine => H+ + ADP + (R)-4'-Phosphopantothenoyl-L-cysteine in the cytosol. ATP:pantothenate 4'-phosphotransferase (EC 2.7.1.33), encoded by BPNJPA_13165. KEGG R04391; MetaNetX MNXR95866.